One subsystem of PS_utrecht_gapfilled_RCH2-TRHL-2 (NJPBioInfoProjects/bf768_final_project_psimiae_database), a genome-scale metabolic model of an organism or community that the file does not name: 5 reactions.
The model file names no subsystems; reactions are grouped by the subsystem or pathway that their identifiers have in BiGG, VMH, KEGG or MetaCyc, so a group may be only a fragment of its pathway.

- H+ + 2-isopropyl-3-oxosuccinate => CO2 + 4MOP in the cytosol. 2-Oxo-4-methyl-3-carboxypentanoate decarboxylation, no gene assigned.
- H+ + 2-Oxobutyrate + Pyruvate => 2-Aceto-2-hydroxybutanoate + CO2 in the cytosol. pyruvate:2-oxobutanoate acetaldehydetransferase (decarboxylating) (EC 2.2.1.6), no gene assigned.
- 3-Methyl-2-oxobutanoate + H2O + Acetyl-CoA => H+ + 2-Isopropylmalate + CoA in the cytosol. acetyl-CoA:3-methyl-2-oxobutanoate C-acetyltransferase (thioester-hydrolysing, carboxymethyl-forming) (EC 4.1.3.12, 2.3.3.13), no gene assigned.
- 2,3-Dihydroxy-3-methylvalerate => 3MOP + H2O in the cytosol. (R)-2,3-Dihydroxy-3-methylpentanoate hydro-lyase (EC 4.2.1.9), no gene assigned.
- NH3 + 3MOP + NADH + H+ => H2O + L-Isoleucine + NAD in the cytosol. L-Isoleucine:NAD+ oxidoreductase(deaminating) (EC 1.4.1.9), no gene assigned.

Subsystem: Valine, leucine and isoleucine biosynthesis